Path2Models BMID000000142317: Cysteine and methionine metabolism
Organism: Corynebacterium urealyticum DSM 7111
19 reactions and 13 genes.
The model assigns no subsystems; reactions are grouped by the KEGG pathway of their KEGG reaction, so a group may be only a fragment of its pathway. Arrows are two-way because the pipeline did not curate directions.

1. ATP:L-aspartate 4-phosphotransferase, EC 2.7.2.4
   ATP + L-aspartate(1-) <=> 4-phosphonato-L-aspartic acid(2-) + ADP  (intracellular)
   Genes: CU7111_1821

2. L-Aspartate-4-semialdehyde:NADP+ oxidoreductase (phosphorylating), EC 1.2.1.11
   H(+) + 4-phosphonato-L-aspartic acid(2-) + NADPH <=> L-aspartate 4-semialdehyde + NADP(+) + phosphate  (intracellular)
   Genes: CU7111_1820

3. L-Homoserine:NAD+ oxidoreductase, EC 1.1.1.3
   H(+) + NADH(2-) + L-aspartate 4-semialdehyde <=> L-homoserine zwitterion + NAD(+)  (intracellular)
   Genes: CU7111_0683

4. L-homoserine:NADP+ oxidoreductase, EC 1.1.1.3
   H(+) + L-aspartate 4-semialdehyde + NADPH <=> L-homoserine zwitterion + NADP(+)  (intracellular)
   Genes: CU7111_0683

5. Acetyl-CoA:L-homoserine O-acetyltransferase, EC 2.3.1.31
   CoA + O-acetyl-L-homoserine zwitterion <=> acetyl-CoA(4-) + L-homoserine zwitterion  (intracellular)
   Genes: CU7111_0415

6. acetyl-CoA:L-serine O-acetyltransferase, EC 2.3.1.30
   CoA + O-acetyl-L-serine zwitterion <=> acetyl-CoA(4-) + L-serine  (intracellular)
   Genes: CU7111_1536

7. L-cystathionine L-homocysteine-lyase (deaminating; pyruvate-forming), EC 4.4.1.8
   H2O + L-cystathionine dizwitterion <=> homocysteine zwitterion + NH4(+) + pyruvate  (intracellular)
   Genes: CU7111_1324

8. 5-Methyltetrahydropteroyltri-L-glutamate:L-homocysteine S-methyltransferase, EC 2.1.1.14
   homocysteine zwitterion + 5-methyltetrahydropteroyltri-L-glutamate(4-) <=> tetrahydropteroyltri-L-glutamate(4-) + L-methionine zwitterion  (intracellular)
   Genes: CU7111_1527 or CU7111_1704

9. ATP:L-methionine S-adenosyltransferase, EC 2.5.1.6
   H2O + ATP + L-methionine zwitterion <=> diphosphate(3-) + S-adenosyl-L-methionine + phosphate  (intracellular)
   Genes: CU7111_0959

10. S-Adenosyl-L-methionine:L-homocysteine S-methyltransferase, EC 2.1.1.-, 2.1.1.10
   H(+) + S-adenosyl-L-homocysteine + L-methionine zwitterion <=> homocysteine zwitterion + S-adenosyl-L-methionine  (intracellular)
   Genes: CU7111_1527 or CU7111_1704

11. S-Adenosyl-L-homocysteine hydrolase, EC 3.3.1.1
   S-adenosyl-L-homocysteine + H2O <=> homocysteine zwitterion + adenosine  (intracellular)
   Genes: CU7111_0471

12. O-acetyl-L-homoserine:hydrogen sulfide S-(3-amino-3-carboxypropyl)transferase, EC 2.5.1.49, 4.2.99.10, 4.2.99.8
   O-acetyl-L-homoserine zwitterion + hydrogen sulfide <=> homocysteine zwitterion + acetate  (intracellular)
   Genes: CU7111_0416

13. O3-acetyl-L-serine:hydrogen-sulfide 2-amino-2-carboxyethyltransferase, EC 2.5.1.47, 2.5.1.49, 2.5.1.65, 4.2.99.8
   acetate + L-cysteine zwitterion <=> O-acetyl-L-serine zwitterion + hydrogen sulfide  (intracellular)
   Genes: CU7111_1535

14. L-Cysteine hydrogen-sulfide-lyase (deaminating; pyruvate-forming), EC 4.1.99.1, 4.4.1.1, 4.4.1.8
   H2O + L-cysteine zwitterion <=> H(+) + NH4(+) + pyruvate + hydrogen sulfide  (intracellular)
   Genes: CU7111_1324

15. L-Cystine L-Cysteine-lyase (deaminating), EC 4.4.1.1, 4.4.1.8
   H2O + L-cystine zwitterion <=> NH4(+) + pyruvate + 3-disulfanyl-L-alanine zwitterion  (intracellular)
   Genes: CU7111_1324

16. 3-Mercaptopyruvate:cyanide sulfurtransferase, EC 2.8.1.2
   pyruvate + trioxidosulfanidosulfate(1-) <=> 3-mercaptopyruvate + HSO(3)(-)  (intracellular)
   Genes: CU7111_1736

17. O-acetyl-L-homoserine acetate-lyase (L-homocysteine forming), EC 2.5.1.49
   H(+) + thioredoxin + trioxidosulfanidosulfate(1-) + O-acetyl-L-homoserine zwitterion <=> homocysteine zwitterion + thioredoxin disulfide + acetate + HSO(3)(-)  (intracellular)
   Genes: CU7111_0416

18. 5-Methyltetrahydrofolate:L-homocysteine S-methyltransferase, EC 2.1.1.13, 2.1.1.14
   L-methionine zwitterion + (6S)-5,6,7,8-tetrahydrofolate <=> homocysteine zwitterion + 5-methyltetrahydrofolate(2-)  (intracellular)
   Genes: CU7111_1527 or CU7111_1704

19. Trimethylaminoacetate:L-homosysteine S-methyltransferase, EC 2.1.1.5
   homocysteine zwitterion + betaine <=> N,N-dimethylglycine zwitterion + L-methionine zwitterion  (intracellular)
   Genes: CU7111_1527 or CU7111_1704

Genes: CU7111_1821, CU7111_1820, CU7111_0683, CU7111_1324, CU7111_1527, CU7111_1704, CU7111_0959, CU7111_0471, CU7111_1535, CU7111_1536, CU7111_1736, CU7111_0415, CU7111_0416